One subsystem of AGORA2 Streptococcus pneumoniae EU NP04, a genome-scale metabolic model of Streptococcus pneumoniae EU NP04, version 2.01: 18 reactions and 15 genes.

1. beta-D-Glucose-6-phosphateNADP+ 1-oxoreductase, EC 1.1.1.49
   beta-D-glucose 6-phosphate + Nicotinamide adenine dinucleotide phosphate <=> 6-phospho-D-glucono-1,5-lactone + proton + Nicotinamide adenine dinucleotide phosphate - reduced  (cytosol)
   Genes: 760880.3.1282_46.peg
   MetaNetX MNXR2456

2. 6-Phosphogluconolactonase, EC 3.1.1.31
   6-phospho-D-glucono-1,5-lactone + Water => 6-Phospho-D-gluconate + proton  (cytosol)
   Genes: 760880.3.1527_32.peg
   Rhea 12559; KEGG R02035; MetaNetX MNXR102539

3. Phosphogluconate Dehydrogenase, EC 1.1.1.351, 1.1.1.44
   6-Phospho-D-gluconate + Nicotinamide adenine dinucleotide phosphate => Carbon dioxide + Nicotinamide adenine dinucleotide phosphate - reduced + D-ribulose 5-phosphate(2-)  (cytosol)
   Genes: 760880.3.443_18.peg
   Rhea 10119; KEGG R01528; MetaNetX MNXR100389

4. Ribulose 5-Phosphate 3-Epimerase, EC 5.1.3.1
   D-ribulose 5-phosphate(2-) <=> D-xylulose 5-phosphate(2-)  (cytosol)
   Genes: CN48_RS03480
   KEGG R01529; MetaNetX MNXR104083

5. Transketolase, EC 2.2.1.1
   alpha-D-Ribose 5-phosphate + D-xylulose 5-phosphate(2-) <=> Glyceraldehyde 3-phosphate + Sedoheptulose 7-phosphate  (cytosol)
   Genes: 760880.3.1942_42.peg or 760880.3.2042_43.peg or 760880.3.2043_44.peg
   MetaNetX MNXR104868

6. 2-Deoxy-D-ribose-5-phosphate acetaldehyde-lyase, EC 4.1.2.4
   2-deoxy-D-ribose 5-phosphate(2-) <=> Acetaldehyde + Glyceraldehyde 3-phosphate  (cytosol)
   Genes: CN48_RS07670
   MetaNetX MNXR50871

7. Transaldolase, EC 2.2.1.2
   Glyceraldehyde 3-phosphate + Sedoheptulose 7-phosphate <=> D-Erythrose 4-phosphate + D-Fructose 6-phosphate  (cytosol)
   Genes: 760880.3.350_41.peg
   KEGG R01827; MetaNetX MNXR104715

8. Sedoheptulose 1,7-bisphosphate D-glyceraldehyde-3-phosphate-lyase, EC 4.1.2.13
   Sedoheptulose 1,7-bisphosphate <=> Dihydroxyacetone phosphate + D-Erythrose 4-phosphate  (cytosol)
   Genes: CN48_RS06500
   MetaNetX MNXR2186

9. Transketolase, EC 2.2.1.1
   D-Erythrose 4-phosphate + D-xylulose 5-phosphate(2-) <=> D-Fructose 6-phosphate + Glyceraldehyde 3-phosphate  (cytosol)
   Genes: 760880.3.1942_42.peg or 760880.3.2042_43.peg or 760880.3.2043_44.peg
   KEGG R01830; MetaNetX MNXR104869

10. ATPSedoheptulose 7-phosphate 1-phosphotransferase, EC 2.7.1.11
   ATP + Sedoheptulose 7-phosphate => ADP + proton + Sedoheptulose 1,7-bisphosphate  (cytosol)
   Genes: CN48_RS07955
   MetaNetX MNXR4174

11. Ribose-5-Phosphate Isomerase, EC 5.3.1.6
   alpha-D-Ribose 5-phosphate <=> D-ribulose 5-phosphate(2-)  (cytosol)
   MetaNetX MNXR104084

12. glucose 6-phosphate dehydrogenase
   D-Glucose 6-phosphate + Nicotinamide adenine dinucleotide phosphate => 6-phospho-D-glucono-1,5-lactone + proton + Nicotinamide adenine dinucleotide phosphate - reduced  (cytosol)
   Genes: 760880.3.1282_46.peg

13. Phosphopentomutase, EC 5.4.2.-, 5.4.2.2, 5.4.2.7
   alpha-D-Ribose 1-phosphate <=> alpha-D-Ribose 5-phosphate  (cytosol)
   Genes: CN48_RS07600
   MetaNetX MNXR103115

14. Phosphoribosylpyrophosphate Synthetase, EC 2.7.6.1
   ATP + alpha-D-Ribose 5-phosphate <=> AMP + proton + 5-Phospho-alpha-D-ribose 1-diphosphate  (cytosol)
   Genes: CN48_RS03975 or CN48_RS08865
   MetaNetX MNXR103215

15. L-ribulokinase (L-ribulose), EC 2.7.1.16
   ATP + L-Ribulose => ADP + proton + L-Ribulose 5-phosphate  (cytosol)
   MetaNetX MNXR5448

16. Xylitol Dehydrogenase (D-Xyulose-Forming), EC 1.1.1.9
   Nicotinamide adenine dinucleotide + xylitol <=> proton + Nicotinamide adenine dinucleotide - reduced + D-xylulose  (cytosol)
   Genes: CN48_RS09605
   MetaNetX MNXR84426

17. Xylulokinase, EC 2.7.1.17
   ATP + D-xylulose => ADP + proton + D-xylulose 5-phosphate(2-)  (cytosol)
   KEGG R01639; MetaNetX MNXR105255

18. 2-Deoxy-D-Ribose 1-Phosphate 1, 5-Phosphomutase Ec:5.4.2.7
   2-Deoxy-D-ribose 1-phosphate <=> 2-deoxy-D-ribose 5-phosphate(2-)  (cytosol)
   Genes: CN48_RS07600
   MetaNetX MNXR4396

Genes: CN48_RS07670, CN48_RS06500, 760880.3.1282_46.peg, 760880.3.443_18.peg, CN48_RS07955, 760880.3.1527_32.peg, CN48_RS07600, CN48_RS03975, CN48_RS08865, CN48_RS03480, 760880.3.350_41.peg, 760880.3.1942_42.peg, 760880.3.2042_43.peg, 760880.3.2043_44.peg, CN48_RS09605

Subsystem: Pentose phosphate pathway